Butanoate metabolism in Bacillus cereus HuA2 4
Subsystem of AGORA2 Bacillus cereus HuA2 4, a genome-scale metabolic model of Bacillus cereus HuA2 4, version 2.01. It holds 13 reactions and 24 genes.

1. Acetyl-CoA:acetoacetyl-CoA transferase, reversible, EC 2.8.3.8
   Acetoacetyl-CoA + Acetate ⇌ Acetoacetate + Acetyl-CoA  (cytosol)
   Genes: IG7_RS10575 and IG7_RS10570

2. (R)-3-Hydroxybutanoate:NAD+ oxidoreductase, EC 1.1.1.30
   (R)-3-hydroxybutyrate + NAD+ ⇌ Acetoacetate + H+ + NADH  (cytosol)
   Genes: IG7_RS18835 or WP_002143004.1

3. acetoin dehydrogenase complex, EC 2.3.1.190
   (R)-Acetoin + CoA + NAD+ ⇌ Acetaldehyde + Acetyl-CoA + H+ + NADH  (cytosol)
   Genes: IG7_RS12850 and IG7_RS12855 and IG7_RS12865 and IG7_RS12860

4. Acetyl-CoA:butyrate-CoA transferase, reversible, EC 2.8.3.8
   Acetate + Butanoyl-CoA ⇌ Acetyl-CoA + Butyrate  (cytosol)
   Genes: IG7_RS10570 and IG7_RS10575

5. Butyrate kinase, reversible, EC 2.7.2.7
   ATP + Butyrate ⇌ ADP + Butanoyl phosphate  (cytosol)
   Genes: IG7_RS19540 or WP_002088555.1

6. acetolactate decarboxylase, EC 4.1.1.5
   (S)-2-Acetolactate + H+ → (R)-Acetoin + CO2  (cytosol)
   Genes: WP_002140528.1 or IG7_RS03665

7. R R butanediol dehydrogenase, EC 1.1.1.4
   R R 2 3 Butanediol + NAD+ ⇌ (R)-Acetoin + H+ + NADH  (cytosol)
   Genes: IG7_RS02750

8. Hydroxymethylglutaryl-CoA lyase, EC 4.1.3.4
   Hydroxymethylglutaryl-CoA → Acetoacetate + Acetyl-CoA  (cytosol)
   Genes: IG7_RS11760 or WP_002017011.1

9. acetoacetyl-CoA reductase reversible
   Acetoacetyl-CoA + H+ + NADPH → (S)-3-hydroxybutanoyl-CoA(4-) + NADP+  (cytosol)
   Genes: (WP_002143885.1 or IG7_RS25285) or (IG7_RS25285 or WP_002143885.1)

10. (S,S)-Butane-2,3-diol:NAD+ oxidoreductase, EC 1.1.1.76
   (S,S)-2,3-Butanediol + NAD+ ⇌ (S)-Acetoin + H+ + NADH  (cytosol)
   Genes: IG7_RS02750

11. succinate-semialdehyde dehydrogenase (NAD), reversible, EC 1.2.1.16, 1.2.1.24
   H2O + NAD+ + Succinic semialdehyde ⇌ 2 H+ + NADH + Succinate  (cytosol)
   Genes: WP_002142588.1

12. acyl-CoA dehydrogenase (butanoyl-CoA), EC 1.3.8.1
   crotonoyl-CoA(4-) + H+ + NADH ⇌ Butanoyl-CoA + NAD+  (cytosol)
   Genes: IG7_RS25275 or IG7_RS14455 or IG7_RS10775 or IG7_RS25280 or IG7_RS23705

13. acyl-CoA dehydrogenase (butanoyl-CoA)
   Butanoyl-CoA + FAD → crotonoyl-CoA(4-) + FADH2  (cytosol)
   Genes: IG7_RS11745

Genes: IG7_RS10575, IG7_RS10570, WP_002140528.1, IG7_RS03665, IG7_RS25275, IG7_RS14455, IG7_RS10775, IG7_RS25280, IG7_RS23705, IG7_RS11745, IG7_RS12850, IG7_RS12855, IG7_RS12865, IG7_RS12860, IG7_RS18835, WP_002143004.1, IG7_RS02750, IG7_RS19540, WP_002088555.1, IG7_RS11760, WP_002017011.1, WP_002143885.1, IG7_RS25285, WP_002142588.1